Pathway: Carbon metabolism - Sphingomonas morindae
KEGG pathway smor01200
Organism: Sphingomonas morindae (Prokaryotes > Bacteria > Alphaproteobacteria > Sphingomonas)
Genes are placed on KEGG's reference pathway by orthology. The organism may not use every step.
Only part of this genome's gene assignments is listed here.
Class: Pathway map

[Pentose phosphate pathway (Pentose phosphate cycle) (module M00004, complete in this genome)]
(1) beta-D-Glucose 6-phosphate => D-Glucono-1,5-lactone 6-phosphate. beta-D-Glucose 6-phosphate + NADP+ <=> D-Glucono-1,5-lactone 6-phosphate + NADPH + H+ (R02736, EC 1.1.1.363, 1.1.1.49). Catalysed by glucose-6-phosphate 1-dehydrogenase: zwf (LHA26_04910), zwf (LHA26_08105), zwf (LHA26_10175), zwf (LHA26_14125). Alternatively: beta-D-Glucose 6-phosphate + NAD+ <=> D-Glucono-1,5-lactone 6-phosphate + NADH + H+ (R10907, EC 1.1.1.363). Catalysed by glucose-6-phosphate 1-dehydrogenase: zwf.
(2) D-Glucono-1,5-lactone 6-phosphate => 6-Phospho-D-gluconate. D-Glucono-1,5-lactone 6-phosphate + H2O <=> 6-Phospho-D-gluconate (R02035, EC 3.1.1.31). Catalysed by 6-phosphogluconolactonase: pgl (LHA26_08100).
(3) 6-Phospho-D-gluconate => D-Ribulose 5-phosphate. 6-Phospho-D-gluconate + NADP+ <=> D-Ribulose 5-phosphate + CO2 + NADPH + H+ (R01528, EC 1.1.1.44). Catalysed by 6-phosphogluconate dehydrogenase: gnd (LHA26_14130). Alternatively: 6-Phospho-D-gluconate + NAD+ <=> D-Ribulose 5-phosphate + CO2 + NADH + H+ (R10221, EC 1.1.1.343). Catalysed by 6-phosphogluconate dehydrogenase: gnd.
(4) D-Ribulose 5-phosphate <=> D-Xylulose 5-phosphate (R01529, EC 5.1.3.1). Catalysed by ribulose-phosphate 3-epimerase: rpe (LHA26_07495).
(5) From the product of step 3: D-Ribulose 5-phosphate <=> D-Ribose 5-phosphate. D-Ribose 5-phosphate <=> D-Ribulose 5-phosphate (R01056, EC 5.3.1.6). Catalysed by ribose 5-phosphate isomerase A: rpiA (LHA26_14145); ribose 5-phosphate isomerase B: rpiB (LHA26_13530).
(6) D-Ribose 5-phosphate + D-Xylulose 5-phosphate <=> Sedoheptulose 7-phosphate + D-Glyceraldehyde 3-phosphate. Sedoheptulose 7-phosphate + D-Glyceraldehyde 3-phosphate <=> D-Ribose 5-phosphate + D-Xylulose 5-phosphate (R01641, EC 2.2.1.1). Catalysed by transketolase: tkt (LHA26_14140).
(7) Sedoheptulose 7-phosphate + D-Glyceraldehyde 3-phosphate <=> D-Erythrose 4-phosphate + D-Fructose 6-phosphate (R08575, EC 2.2.1.2). Catalysed by transaldolase / glucose-6-phosphate isomerase: LHA26_14135.
(8) D-Erythrose 4-phosphate + D-Xylulose 5-phosphate <=> D-Fructose 6-phosphate + D-Glyceraldehyde 3-phosphate. D-Fructose 6-phosphate + D-Glyceraldehyde 3-phosphate <=> D-Erythrose 4-phosphate + D-Xylulose 5-phosphate (R01067, EC 2.2.1.1). Catalysed by transketolase: tkt.
(9) D-Fructose 6-phosphate <=> alpha-D-Glucose 6-phosphate. alpha-D-Glucose 6-phosphate <=> D-Fructose 6-phosphate (R13199, EC 5.3.1.9). Catalysed by transaldolase / glucose-6-phosphate isomerase: LHA26_14135.
(10) alpha-D-Glucose 6-phosphate <=> beta-D-Glucose 6-phosphate (R02739, EC 5.3.1.9). Catalysed by transaldolase / glucose-6-phosphate isomerase: LHA26_14135.

[Glycolysis, core module involving three-carbon compounds (module M00002, complete in this genome)]
(1) Glycerone phosphate <=> D-Glyceraldehyde 3-phosphate. D-Glyceraldehyde 3-phosphate <=> Glycerone phosphate (R01015, EC 5.3.1.1). Catalysed by triosephosphate isomerase (TIM): tpiA (LHA26_10650).
(2) D-Glyceraldehyde 3-phosphate <=> 3-Phospho-D-glyceroyl phosphate. D-Glyceraldehyde 3-phosphate + Orthophosphate + NAD+ <=> 3-Phospho-D-glyceroyl phosphate + NADH + H+ (R01061, EC 1.2.1.12). Catalysed by glyceraldehyde 3-phosphate dehydrogenase (phosphorylating): gap (LHA26_04285).
(3) 3-Phospho-D-glyceroyl phosphate <=> 3-Phospho-D-glycerate. ATP + 3-Phospho-D-glycerate <=> ADP + 3-Phospho-D-glyceroyl phosphate (R01512, EC 2.7.2.3). Catalysed by phosphoglycerate kinase: LHA26_04275.
(4) 3-Phospho-D-glycerate <=> 2-Phospho-D-glycerate. 2-Phospho-D-glycerate <=> 3-Phospho-D-glycerate (R01518, EC 5.4.2.11). Catalysed by 2,3-bisphosphoglycerate-dependent phosphoglycerate mutase: gpmA (LHA26_02210).
(5) 2-Phospho-D-glycerate <=> Phosphoenolpyruvate. 2-Phospho-D-glycerate <=> Phosphoenolpyruvate + H2O (R00658, EC 4.2.1.11). Catalysed by enolase 1/2/3: eno (LHA26_00695).
(6) Phosphoenolpyruvate => Pyruvate. ATP + Pyruvate <=> ADP + Phosphoenolpyruvate (R00200, EC 2.7.1.40). Catalysed by pyruvate kinase: pyk (LHA26_05885).

[Glyoxylate cycle (module M00012, complete in this genome)]
(1) Acetyl-CoA + Oxaloacetate <=> Citrate. Citrate + CoA <=> Acetyl-CoA + H2O + Oxaloacetate (R00351, EC 2.3.3.1). Catalysed by citrate synthase: LHA26_10590.
(2) Citrate => cis-Aconitate. Citrate <=> cis-Aconitate + H2O (R01325, EC 4.2.1.3). Catalysed by aconitate hydratase A / 2-methylisocitrate dehydratase: acnA (LHA26_01265).
(3) cis-Aconitate => Isocitrate. Isocitrate <=> cis-Aconitate + H2O (R01900, EC 4.2.1.3). Catalysed by aconitate hydratase A / 2-methylisocitrate dehydratase: acnA.
(4) Isocitrate => Glyoxylate. Isocitrate <=> Succinate + Glyoxylate (R00479, EC 4.1.3.1). Catalysed by isocitrate/methylisocitrate lyase: LHA26_10115.
(5) Acetyl-CoA + Glyoxylate <=> (S)-Malate. (S)-Malate + CoA <=> Acetyl-CoA + H2O + Glyoxylate (R00472, EC 2.3.3.9). Catalysed by malate synthase: LHA26_06575.
(6) (S)-Malate <=> Oxaloacetate. (S)-Malate + NAD+ <=> Oxaloacetate + NADH + H+ (R00342, EC 1.1.1.37). Catalysed by malate dehydrogenase: mdh (LHA26_03785).

[Entner-Doudoroff pathway, glucose-6P => glyceraldehyde-3P + pyruvate (module M00008, complete in this genome)]
(1) beta-D-Glucose 6-phosphate => D-Glucono-1,5-lactone 6-phosphate. Reaction R02736 (zwf), as in step 1 of module M00004.
(2) D-Glucono-1,5-lactone 6-phosphate => 6-Phospho-D-gluconate. Reaction R02035 (pgl), as in step 2 of module M00004.
(3) 6-Phospho-D-gluconate => 2-Dehydro-3-deoxy-6-phospho-D-gluconate. 6-Phospho-D-gluconate <=> 2-Dehydro-3-deoxy-6-phospho-D-gluconate + H2O (R02036, EC 4.2.1.12). Catalysed by phosphogluconate dehydratase: edd (LHA26_06550).
(4) 2-Dehydro-3-deoxy-6-phospho-D-gluconate <=> D-Glyceraldehyde 3-phosphate + Pyruvate (R05605, EC 4.1.2.14). Catalysed by 2-dehydro-3-deoxyphosphogluconate aldolase / (4S)-4-hydroxy-2-oxoglutarate aldolase: eda (LHA26_06555).

[Glycine cleavage system (module M00621, complete in this genome)]
(1) Glycine + Lipoylprotein <=> [Protein]-S8-aminomethyldihydrolipoyllysine + CO2 (R03425, EC 1.4.4.2). Catalysed by glycine cleavage system P protein (glycine dehydrogenase) subunit 1: gcvPA (LHA26_13455); glycine cleavage system P protein (glycine dehydrogenase) subunit 2: gcvPB (LHA26_13460).
(2) [Protein]-S8-aminomethyldihydrolipoyllysine + Tetrahydrofolate <=> Dihydrolipoylprotein + 5,10-Methylenetetrahydrofolate + Ammonia (R04125, EC 2.1.2.10). Catalysed by glycine cleavage system T protein (aminomethyltransferase): gcvT (LHA26_13440).
(3) Dihydrolipoylprotein => Lipoylprotein. Dihydrolipoylprotein + NAD+ <=> Lipoylprotein + NADH + H+ (R03815, EC 1.8.1.4). Catalysed by dihydrolipoyl dehydrogenase: LHA26_02010, lpdA (LHA26_03760), lpdA (LHA26_10955).
(4) From the substrate of step 2: Glycine + Tetrahydrofolate => Ammonia + 5,10-Methylenetetrahydrofolate. Glycine + Tetrahydrofolate + NAD+ <=> 5,10-Methylenetetrahydrofolate + Ammonia + CO2 + NADH + H+ (R01221, EC 1.4.1.27). Catalysed by glycine cleavage system P protein (glycine dehydrogenase) subunit 1: gcvPA; glycine cleavage system P protein (glycine dehydrogenase) subunit 2: gcvPB; dihydrolipoyl dehydrogenase: LHA26_02010, lpdA; glycine cleavage system T protein (aminomethyltransferase): gcvT; glycine cleavage system H protein: gcvH (LHA26_13445).

[Serine biosynthesis, glycerate-3P => serine (module M00020, complete in this genome)]
(1) 3-Phospho-D-glycerate => 3-Phosphonooxypyruvate. 3-Phospho-D-glycerate + NAD+ <=> 3-Phosphonooxypyruvate + NADH + H+ (R01513, EC 1.1.1.95). Catalysed by D-3-phosphoglycerate dehydrogenase / 2-oxoglutarate reductase: serA (LHA26_05960).
(2) 3-Phosphonooxypyruvate => O-Phospho-L-serine. O-Phospho-L-serine + 2-Oxoglutarate <=> 3-Phosphonooxypyruvate + L-Glutamate (R04173, EC 2.6.1.52). Catalysed by phosphoserine aminotransferase: LHA26_05965.
(3) O-Phospho-L-serine => L-Serine. O-Phospho-L-serine + H2O <=> L-Serine + Orthophosphate (R00582, EC 3.1.3.3). Catalysed by phosphoserine phosphatase: serB (LHA26_12300).

[Citrate cycle, first carbon oxidation, oxaloacetate => 2-oxoglutarate (module M00010, complete in this genome)]
(1) Oxaloacetate + Acetyl-CoA <=> Citrate. Reaction R00351 (LHA26_10590), as in step 1 of module M00012.
(2) Citrate => Isocitrate. Reaction R01325 (acnA), as in step 2 of module M00012. Then: Reaction R01900 (acnA), as in step 3 of module M00012. Alternatively: Citrate <=> Isocitrate (R01324, EC 4.2.1.3). Catalysed by aconitate hydratase A / 2-methylisocitrate dehydratase: acnA.
(3) Isocitrate => 2-Oxoglutarate. Isocitrate + NADP+ <=> Oxalosuccinate + NADPH + H+ (R01899, EC 1.1.1.42). Catalysed by isocitrate dehydrogenase: LHA26_14540. Then: Oxalosuccinate <=> 2-Oxoglutarate + CO2 (R00268, EC 1.1.1.42). Catalysed by isocitrate dehydrogenase: LHA26_14540. Alternatively: Isocitrate + NADP+ <=> 2-Oxoglutarate + CO2 + NADPH + H+ (R00267, EC 1.1.1.42). Catalysed by isocitrate dehydrogenase: LHA26_14540.

[Propanoyl-CoA metabolism, propanoyl-CoA => succinyl-CoA (module M00741, complete in this genome)]
(1) Propanoyl-CoA => (S)-Methylmalonyl-CoA. ATP + Propanoyl-CoA + HCO3- <=> ADP + Orthophosphate + (S)-Methylmalonyl-CoA (R01859, EC 6.4.1.3). Catalysed by propionyl-CoA carboxylase alpha subunit: LHA26_00215; propionyl-CoA carboxylase beta subunit: LHA26_00240.
(2) (S)-Methylmalonyl-CoA => (R)-Methylmalonyl-CoA. (R)-Methylmalonyl-CoA <=> (S)-Methylmalonyl-CoA (R02765, EC 5.1.99.1). Catalysed by methylmalonyl-CoA/ethylmalonyl-CoA epimerase: mce (LHA26_00230).
(3) (R)-Methylmalonyl-CoA <=> Succinyl-CoA (R00833, EC 5.4.99.2). Catalysed by methylmalonyl-CoA mutase: scpA (LHA26_00225).

[Cysteine biosynthesis, serine => cysteine (module M00021, complete in this genome)]
(1) L-Serine => O-Acetyl-L-serine. L-Serine + Acetyl-CoA <=> O-Acetyl-L-serine + CoA (R00586, EC 2.3.1.30). Catalysed by serine O-acetyltransferase: LHA26_08510, LHA26_13740.
(2) O-Acetyl-L-serine + Hydrogen sulfide => L-Cysteine. O-Acetyl-L-serine + Hydrogen sulfide <=> L-Cysteine + Acetate (R00897, EC 2.5.1.47). Catalysed by cysteine synthase: LHA26_03990, cysK (LHA26_12785).

[CAM (Crassulacean acid metabolism), light (module M00169, complete in this genome)]
(1) (S)-Malate <=> Pyruvate + CO2. (S)-Malate + NADP+ <=> Pyruvate + CO2 + NADPH + H+ (R00216, EC 1.1.1.40). Catalysed by malate dehydrogenase (oxaloacetate-decarboxylating)(NADP+): LHA26_02495, LHA26_05410, LHA26_08185.
(2) Pyruvate => Phosphoenolpyruvate. ATP + Pyruvate + Orthophosphate <=> AMP + Phosphoenolpyruvate + Diphosphate (R00206, EC 2.7.9.1). Catalysed by pyruvate, orthophosphate dikinase: ppdK (LHA26_13320).

[Reductive pentose phosphate cycle (Calvin cycle) (module M00165, partly present)]
(1) CO2 + D-Ribulose 1,5-bisphosphate => 3-Phospho-D-glycerate. Reaction R00024.
(2) 3-Phospho-D-glycerate <=> 3-Phospho-D-glyceroyl phosphate. Reaction R01512 (LHA26_04275), as in step 3 of module M00002.
(3) 3-Phospho-D-glyceroyl phosphate <=> D-Glyceraldehyde 3-phosphate. Reaction R01061 (gap), as in step 2 of module M00002.
(4) D-Glyceraldehyde 3-phosphate <=> Glycerone phosphate. Reaction R01015 (tpiA), as in step 1 of module M00002.
(5) D-Glyceraldehyde 3-phosphate + Glycerone phosphate <=> D-Fructose 1,6-bisphosphate. D-Fructose 1,6-bisphosphate <=> Glycerone phosphate + D-Glyceraldehyde 3-phosphate (R01068, EC 4.1.2.13). Catalysed by fructose-bisphosphate aldolase, class I: LHA26_02675.
(6) D-Fructose 1,6-bisphosphate => D-Fructose 6-phosphate. D-Fructose 1,6-bisphosphate + H2O <=> D-Fructose 6-phosphate + Orthophosphate (R00762, EC 3.1.3.11). Catalysed by fructose-1,6-bisphosphatase I: LHA26_18745.
(7) D-Fructose 6-phosphate + D-Glyceraldehyde 3-phosphate <=> D-Erythrose 4-phosphate + D-Xylulose 5-phosphate. Reaction R01067 (tkt), as in step 8 of module M00004.
(8) D-Erythrose 4-phosphate + Glycerone phosphate => Sedoheptulose 1,7-bisphosphate. Sedoheptulose 1,7-bisphosphate <=> Glycerone phosphate + D-Erythrose 4-phosphate (R01829, EC 4.1.2.13). Catalysed by fructose-bisphosphate aldolase, class I: LHA26_02675.
(9) From the product of step 7: D-Erythrose 4-phosphate + D-Fructose 6-phosphate <=> Sedoheptulose 7-phosphate + D-Glyceraldehyde 3-phosphate. Reaction R08575 (LHA26_14135), as in step 7 of module M00004.
(10) From the product of step 8: Sedoheptulose 1,7-bisphosphate => Sedoheptulose 7-phosphate. Reaction R01845.
(11) Sedoheptulose 7-phosphate + D-Glyceraldehyde 3-phosphate <=> D-Ribose 5-phosphate + D-Xylulose 5-phosphate. Reaction R01641 (tkt), as in step 6 of module M00004.
(12) D-Ribose 5-phosphate <=> D-Ribulose 5-phosphate. Reaction R01056 (rpiA, rpiB), as in step 5 of module M00004.
(13) From the product of step 11: D-Xylulose 5-phosphate <=> D-Ribulose 5-phosphate. Reaction R01529 (rpe), as in step 4 of module M00004.
(14) D-Ribulose 5-phosphate => D-Ribulose 1,5-bisphosphate. Reaction R01523.

[Citrate cycle (TCA cycle, Krebs cycle) (module M00009, partly present)]
(1) Acetyl-CoA + Oxaloacetate <=> Citrate. Reaction R00351 (LHA26_10590), as in step 1 of module M00012.
(2) Citrate => Isocitrate. Reaction R01325 (acnA), as in step 2 of module M00012. Then: Reaction R01900 (acnA), as in step 3 of module M00012. Alternatively: Reaction R01324 (acnA), as in step 2 of module M00010.
(3) Isocitrate => 2-Oxoglutarate. Reaction R01899 (LHA26_14540), as in step 3 of module M00010. Then: Reaction R00268 (LHA26_14540), as in step 3 of module M00010. Alternatively: Reaction R00267 (LHA26_14540), as in step 3 of module M00010.
(4) 2-Oxoglutarate + Enzyme N6-(lipoyl)lysine => [Dihydrolipoyllysine-residue succinyltransferase] S-succinyldihydrolipoyllysine. 2-Oxoglutarate + Thiamin diphosphate <=> 3-Carboxy-1-hydroxypropyl-ThPP + CO2 (R00621, EC 1.2.4.2). Catalysed by 2-oxoglutarate dehydrogenase E1 component: LHA26_03770. Then: 3-Carboxy-1-hydroxypropyl-ThPP + Enzyme N6-(lipoyl)lysine <=> [Dihydrolipoyllysine-residue succinyltransferase] S-succinyldihydrolipoyllysine + Thiamin diphosphate (R03316, EC 1.2.4.2). Catalysed by 2-oxoglutarate dehydrogenase E1 component: LHA26_03770. Alternatively: 2-Oxoglutarate + Enzyme N6-(lipoyl)lysine <=> [Dihydrolipoyllysine-residue succinyltransferase] S-succinyldihydrolipoyllysine + CO2 (R01700, EC 1.2.4.2). Catalysed by 2-oxoglutarate dehydrogenase E1 component: LHA26_03770.
(5) [Dihydrolipoyllysine-residue succinyltransferase] S-succinyldihydrolipoyllysine => Succinyl-CoA + Enzyme N6-(dihydrolipoyl)lysine. Succinyl-CoA + Enzyme N6-(dihydrolipoyl)lysine <=> CoA + [Dihydrolipoyllysine-residue succinyltransferase] S-succinyldihydrolipoyllysine (R02570, EC 2.3.1.61). Catalysed by 2-oxoglutarate dehydrogenase E2 component (dihydrolipoamide succinyltransferase): odhB (LHA26_03765).
(6) Enzyme N6-(dihydrolipoyl)lysine => Enzyme N6-(lipoyl)lysine. Enzyme N6-(dihydrolipoyl)lysine + NAD+ <=> Enzyme N6-(lipoyl)lysine + NADH + H+ (R07618, EC 1.8.1.4). Catalysed by dihydrolipoyl dehydrogenase: LHA26_02010, lpdA.
(7) Succinyl-CoA <=> Succinate. ATP + Succinate + CoA <=> ADP + Orthophosphate + Succinyl-CoA (R00405, EC 6.2.1.5). Catalysed by succinyl-CoA synthetase alpha subunit: sucD (LHA26_03775); succinyl-CoA synthetase beta subunit: sucC (LHA26_07885).
(8) Succinate <=> Fumarate. Quinone + Succinate <=> Hydroquinone + Fumarate (R02164, EC 1.3.5.1). Catalysed by succinate dehydrogenase flavoprotein subunit: sdhA (LHA26_03805); succinate dehydrogenase iron-sulfur subunit: LHA26_03800; succinate dehydrogenase membrane anchor subunit: sdhD (LHA26_03810).
(9) Fumarate <=> (S)-Malate. (S)-Malate <=> Fumarate + H2O (R01082, EC 4.2.1.2). Catalysed by fumarate hydratase, class I: LHA26_14020; fumarate hydratase, class II: fumC (LHA26_05415), fumC (LHA26_06565).
(10) (S)-Malate <=> Oxaloacetate. Reaction R00342 (mdh), as in step 6 of module M00012.

[Further reactions]
  Acetyl-CoA => Malonyl-CoA. ATP + Acetyl-CoA + HCO3- <=> ADP + Orthophosphate + Malonyl-CoA (R00742, EC 6.4.1.2). Catalysed by acetyl-CoA carboxylase, biotin carboxylase subunit: accC (LHA26_04265); acetyl-CoA carboxylase carboxyl transferase subunit alpha: LHA26_12935; acetyl-CoA carboxylase carboxyl transferase subunit beta: accD (LHA26_12835); acetyl-CoA carboxylase biotin carboxyl carrier protein: accB (LHA26_04260).
  (S)-3-Hydroxybutanoyl-CoA <=> Acetoacetyl-CoA. (S)-3-Hydroxybutanoyl-CoA + NAD+ <=> Acetoacetyl-CoA + NADH + H+ (R01975, EC 1.1.1.35). Catalysed by 3-hydroxyacyl-CoA dehydrogenase: LHA26_10385.
  Acetoacetyl-CoA <=> Acetyl-CoA. 2 Acetyl-CoA <=> CoA + Acetoacetyl-CoA (R00238, EC 2.3.1.9). Catalysed by acetyl-CoA C-acetyltransferase: LHA26_00235, LHA26_12305.
  Phosphoenolpyruvate => Oxaloacetate. Orthophosphate + Oxaloacetate <=> H2O + Phosphoenolpyruvate + CO2 (R00345, EC 4.1.1.31). Catalysed by phosphoenolpyruvate carboxylase: ppc (LHA26_06980).
  Acetoacetyl-CoA <=> (R)-3-Hydroxybutanoyl-CoA. (R)-3-Hydroxybutanoyl-CoA + NADP+ <=> Acetoacetyl-CoA + NADPH + H+ (R01977, EC 1.1.1.36). Catalysed by acetoacetyl-CoA reductase: phbB (LHA26_06360), phbB (LHA26_15075).
  (2S)-Ethylmalonyl-CoA <=> (2R)-Ethylmalonyl-CoA (R09979, EC 5.1.99.1). Catalysed by methylmalonyl-CoA/ethylmalonyl-CoA epimerase: mce.
  Hydrogen peroxide => Oxygen. 2 Hydrogen peroxide <=> Oxygen + 2 H2O (R00009, EC 1.11.1.6). Catalysed by catalase: LHA26_01430, LHA26_05320, LHA26_13065, LHA26_14965.
  Glycine => L-Serine. 5,10-Methylenetetrahydrofolate + Glycine + H2O <=> Tetrahydrofolate + L-Serine (R00945, EC 2.1.2.1). Catalysed by glycine hydroxymethyltransferase: LHA26_13525.
  Acetate <=> Acetyl phosphate. ATP + Acetate <=> ADP + Acetyl phosphate (R00315, EC 2.7.2.1). Catalysed by acetate kinase: LHA26_18690.
  Acetate => Acetyl-CoA. ATP + Acetate + CoA <=> AMP + Diphosphate + Acetyl-CoA (R00235, EC 6.2.1.1). Catalysed by acetyl-CoA synthetase: acs (LHA26_03870).
  10-Formyltetrahydrofolate => 5,10-Methenyltetrahydrofolate. 5,10-Methenyltetrahydrofolate + H2O <=> 10-Formyltetrahydrofolate + H+ (R01655, EC 3.5.4.9). Catalysed by methylenetetrahydrofolate dehydrogenase (NADP+) / methenyltetrahydrofolate cyclohydrolase: folD (LHA26_07045).
  5,10-Methenyltetrahydrofolate => 5,10-Methylenetetrahydrofolate. 5,10-Methylenetetrahydrofolate + NADP+ <=> 5,10-Methenyltetrahydrofolate + NADPH (R01220, EC 1.5.1.5). Catalysed by methylenetetrahydrofolate dehydrogenase (NADP+) / methenyltetrahydrofolate cyclohydrolase: folD.
  5,10-Methylenetetrahydrofolate => 5-Methyltetrahydrofolate. 5-Methyltetrahydrofolate + NAD+ <=> 5,10-Methylenetetrahydrofolate + NADH + H+ (R07168, EC 1.5.1.54). Catalysed by methylenetetrahydrofolate reductase (NADH): metF (LHA26_11990).
  3-Oxopropanoate => Acetyl-CoA. 3-Oxopropanoate + CoA + NAD+ <=> Acetyl-CoA + CO2 + NADH + H+ (R00705, EC 1.2.1.18, 1.2.1.27). Catalysed by malonate-semialdehyde dehydrogenase (acetylating) / methylmalonate-semialdehyde dehydrogenase: LHA26_10920.
  3-Oxopropanoate => Acetyl-CoA. 3-Oxopropanoate + CoA + NADP+ <=> Acetyl-CoA + CO2 + NADPH + H+ (R00706, EC 1.2.1.18). Catalysed by malonate-semialdehyde dehydrogenase (acetylating) / methylmalonate-semialdehyde dehydrogenase: LHA26_10920.
  2-Dehydro-3-deoxy-D-gluconate => 2-Dehydro-3-deoxy-6-phospho-D-gluconate. ATP + 2-Dehydro-3-deoxy-D-gluconate <=> ADP + 2-Dehydro-3-deoxy-6-phospho-D-gluconate (R01541, EC 2.7.1.45). Catalysed by 2-dehydro-3-deoxygluconokinase: LHA26_14635.
  D-Ribose 5-phosphate <=> 5-Phospho-alpha-D-ribose 1-diphosphate. ATP + D-Ribose 5-phosphate <=> AMP + 5-Phospho-alpha-D-ribose 1-diphosphate (R01049, EC 2.7.6.1). Catalysed by ribose-phosphate pyrophosphokinase: LHA26_02420.
  (Z)-But-2-ene-1,2,3-tricarboxylate <=> (2S,3R)-3-Hydroxybutane-1,2,3-tricarboxylate. (2S,3R)-3-Hydroxybutane-1,2,3-tricarboxylate <=> (Z)-But-2-ene-1,2,3-tricarboxylate + H2O (R04425, EC 4.2.1.99). Catalysed by aconitate hydratase A / 2-methylisocitrate dehydratase: acnA.
  Pyruvate => Acetyl-CoA. Pyruvate + CoA + NAD+ <=> Acetyl-CoA + CO2 + NADH + H+ (R00209, EC 1.2.1.104). Catalysed by pyruvate dehydrogenase E1 component subunit alpha: pdhA (LHA26_00685), pdhA (LHA26_19795); pyruvate dehydrogenase E1 component subunit beta: LHA26_00680; dihydrolipoyl dehydrogenase: LHA26_02010, lpdA; pyruvate dehydrogenase E2 component (dihydrolipoyllysine-residue acetyltransferase): LHA26_10945.
  (S)-3-Hydroxybutanoyl-CoA <=> Acetoacetyl-CoA. (S)-3-Hydroxybutanoyl-CoA + NADP+ <=> Acetoacetyl-CoA + NADPH + H+ (R01976, EC 1.1.1.157). Catalysed by 3-hydroxybutyryl-CoA dehydrogenase: LHA26_06985.
  2-Oxoglutarate => Succinyl-CoA. 2-Oxoglutarate + CoA + NAD+ <=> Succinyl-CoA + CO2 + NADH + H+ (R08549, EC 1.2.1.105). Catalysed by 2-oxoglutarate dehydrogenase E1 component: LHA26_03770; dihydrolipoyl dehydrogenase: LHA26_02010, lpdA; 2-oxoglutarate dehydrogenase E2 component (dihydrolipoamide succinyltransferase): odhB.
  alpha-D-Glucose 6-phosphate <=> beta-D-Fructose 6-phosphate (R02740, EC 5.3.1.9). Catalysed by transaldolase / glucose-6-phosphate isomerase: LHA26_14135.
  L-Serine => Ammonia + Pyruvate. L-Serine <=> Pyruvate + Ammonia (R00220, EC 4.3.1.17, 4.3.1.19). Catalysed by L-serine dehydratase: LHA26_01900; threonine dehydratase: LHA26_07955, LHA26_12030, LHA26_17600.
  D-Gluconic acid => 6-Phospho-D-gluconate. ATP + D-Gluconic acid <=> ADP + 6-Phospho-D-gluconate (R01737, EC 2.7.1.12). Catalysed by gluconokinase: LHA26_11705.
  Formaldehyde => Formate. S-Formylglutathione + H2O <=> Formate + Glutathione (R00527, EC 3.1.2.12). Catalysed by S-formylglutathione hydrolase: fghA (LHA26_05835).
  Formaldehyde => Formate. S-(Hydroxymethyl)glutathione + NAD+ <=> S-Formylglutathione + NADH + H+ (R06983, EC 1.1.1.284). Catalysed by S-(hydroxymethyl)glutathione dehydrogenase / alcohol dehydrogenase: LHA26_05825.
  D-Glucono-1,5-lactone => D-Gluconic acid. D-Glucono-1,5-lactone + H2O <=> D-Gluconic acid (R01519, EC 3.1.1.17). Catalysed by gluconolactonase: LHA26_18650.

[Modules complete in this genome]
  Serine biosynthesis, glycerate-3P => serine (M00020)
  Cysteine biosynthesis, serine => cysteine (M00021)
  Citrate cycle, first carbon oxidation, oxaloacetate => 2-oxoglutarate (M00010)
  Glyoxylate cycle (M00012)
  Glycolysis, core module involving three-carbon compounds (M00002)
  Pentose phosphate pathway (Pentose phosphate cycle) (M00004)
  PRPP biosynthesis, ribose-5P => PRPP (M00005)
  Pentose phosphate pathway, oxidative phase, glucose-6P => ribulose-5P (M00006)
  Pentose phosphate pathway, non-oxidative phase, fructose-6P => ribose-5P (M00007)
  Entner-Doudoroff pathway, glucose-6P => glyceraldehyde-3P + pyruvate (M00008)
  Propanoyl-CoA metabolism, propanoyl-CoA => succinyl-CoA (M00741)
  Glycine cleavage system (M00621)
  CAM (Crassulacean acid metabolism), dark (M00168)
  Pyruvate oxidation, pyruvate => acetyl-CoA (M00307)
  CAM (Crassulacean acid metabolism), light (M00169)
